A KEGG organism pathway
Organism: Bacillus velezensis CAU B946 (Prokaryotes > Bacteria > Bacilli > Bacillus)
Genes are placed on KEGG's reference pathway by orthology. The organism may not use every step.

Reactions
  UDP-glucose <=> UDP-glucuronate. UDP-glucose + H2O + 2 NAD+ <=> UDP-glucuronate + 2 NADH + 2 H+ (R00286, EC 1.1.1.22). Catalysed by UDPglucose 6-dehydrogenase: tuaD (BACAU_3303), ywqF (BACAU_3376).
  Xylitol <=> D-Xylulose. Xylitol + NAD+ <=> D-Xylulose + NADH + H+ (R01896, EC 1.1.1.14). Catalysed by L-iditol 2-dehydrogenase: gutB (BACAU_0625).
  D-Xylulose <=> D-Xylulose 5-phosphate. ATP + D-Xylulose <=> ADP + D-Xylulose 5-phosphate (R01639, EC 2.7.1.17). Catalysed by xylulokinase: xylB (BACAU_1706).
  D-Glucose 1-phosphate => UDP-glucose. UTP + D-Glucose 1-phosphate <=> Diphosphate + UDP-glucose (R00289, EC 2.7.7.9). Catalysed by UTP--glucose-1-phosphate uridylyltransferase: gtaB1 (BACAU_1788), gtaB3 (BACAU_3312).
  D-Glucuronate <=> D-Fructuronate (R01482, EC 5.3.1.12). Catalysed by glucuronate isomerase: uxaC (BACAU_1190).
  D-Mannonate <=> 2-Dehydro-3-deoxy-D-gluconate. D-Mannonate <=> 2-Dehydro-3-deoxy-D-gluconate + H2O (R05606, EC 4.2.1.8). Catalysed by mannonate dehydratase: uxuA (BACAU_1757).
  D-Galacturonate <=> D-Tagaturonate (R01983, EC 5.3.1.12). Catalysed by glucuronate isomerase: uxaC.
  D-Altronate => 2-Dehydro-3-deoxy-D-gluconate. D-Altronate <=> 2-Dehydro-3-deoxy-D-gluconate + H2O (R01540, EC 4.2.1.7). Catalysed by altronate hydrolase: uxaAB (BACAU_1193).
  D-Xylose <=> D-Xylulose (R01432, EC 5.3.1.5). Catalysed by xylose isomerase: xylA (BACAU_1705).
  D-Xylulose <=> D-Lyxose (R01898, EC 5.3.1.15). Catalysed by D-lyxose ketol-isomerase: ydaE (BACAU_0378).
  Pectate => 4-(4-Deoxy-alpha-D-gluc-4-enuronosyl)-D-galacturonate. Pectate <=> 4-(4-Deoxy-alpha-D-gluc-4-enuronosyl)-D-galacturonate + Pectate (R02361, EC 4.2.2.2). Catalysed by pectate lyase: pel (BACAU_0741).
  D-Ribulose 5-phosphate <=> D-Xylulose 5-phosphate (R01529, EC 5.1.3.1). Catalysed by ribulose-phosphate 3-epimerase: rpe (BACAU_1533).
  D-Ribulose <=> D-Ribulose 5-phosphate. ATP + D-Ribulose <=> ADP + D-Ribulose 5-phosphate (R01526, EC 2.7.1.16). Catalysed by L-ribulokinase: araB (BACAU_2602).
  L-Arabinose <=> L-Ribulose (R01761, EC 5.3.1.4). Catalysed by L-arabinose isomerase: araA (BACAU_2603).
  L-Ribulose <=> L-Ribulose 5-phosphate. ATP + L-Ribulose <=> ADP + L-Ribulose 5-phosphate (R02439, EC 2.7.1.16). Catalysed by L-ribulokinase: araB.
  L-Ribulose 5-phosphate <=> D-Xylulose 5-phosphate (R05850, EC 5.1.3.4). Catalysed by L-ribulose-5-phosphate 4-epimerase: araD (BACAU_2601).

Name of this pathway: Pentose and glucuronate interconversions - Bacillus velezensis CAU B946
KEGG pathway baq00040
Class: Metabolism > Carbohydrate metabolism
